A KEGG organism pathway
Organism: Arcobacter roscoffensis (Prokaryotes > Bacteria > Campylobacterota > Arcobacter) (part 4 of 6)
The steps and any description are KEGG's general ones. This genome's genes are matched to them by orthology.

Reaction sequence 54 (genes listed for only part of it):
7) N1-(5-Phospho-alpha-D-ribosyl)-5,6-dimethylbenzimidazole <=> alpha-Ribazole. Reaction R04594. No gene is listed for this step.
8) Adenosine-GDP-cobinamide + alpha-Ribazole <=> Cobamide coenzyme. Cobamide coenzyme + GMP <=> Adenosine-GDP-cobinamide + alpha-Ribazole (R05223, EC 2.7.8.26). Catalysed by adenosylcobinamide-GDP ribazoletransferase: NJU99_13910.

Reaction sequence 55 (genes listed for only part of it):
1) Sulfur-carrier protein <=> Adenylyl-[sulfur-carrier protein]. Reaction R07459. No gene is listed for this step.
2) Adenylyl-[sulfur-carrier protein] <=> Thiocarboxy-[sulfur-carrier protein]. [Enzyme]-S-sulfanylcysteine + Adenylyl-[sulfur-carrier protein] + Reduced acceptor <=> AMP + Thiocarboxy-[sulfur-carrier protein] + [Enzyme]-cysteine + Acceptor (R07461, EC 2.8.1.4). Catalysed by tRNA uracil 4-sulfurtransferase: thiI (NJU99_07135).
3) New starting compound: L-Tyrosine <=> Iminoglycine. Reaction R10246. No gene is listed for this step.
4) 1-Deoxy-D-xylulose 5-phosphate + Iminoglycine + Thiocarboxy-[sulfur-carrier protein] <=> 2-[(2R,5Z)-2-Carboxy-4-methylthiazol-5(2H)-ylidene]ethyl phosphate. 1-Deoxy-D-xylulose 5-phosphate + Iminoglycine + Thiocarboxy-[sulfur-carrier protein] <=> 2-[(2R,5Z)-2-Carboxy-4-methylthiazol-5(2H)-ylidene]ethyl phosphate + Sulfur-carrier protein + 2 H2O (R10247, EC 2.8.1.10). Catalysed by thiazole synthase: NJU99_01345.
5) 2-[(2R,5Z)-2-Carboxy-4-methylthiazol-5(2H)-ylidene]ethyl phosphate <=> 2-(2-Carboxy-4-methylthiazol-5-yl)ethyl phosphate. Reaction R09977. No gene is listed for this step.
6) New starting compound: Aminoimidazole ribotide <=> 4-Amino-2-methyl-5-(phosphooxymethyl)pyrimidine. Aminoimidazole ribotide + S-Adenosyl-L-methionine <=> 4-Amino-2-methyl-5-(phosphooxymethyl)pyrimidine + 5'-Deoxyadenosine + L-Methionine + Formate + CO (R03472, EC 4.1.99.17). Catalysed by phosphomethylpyrimidine synthase: thiC (NJU99_00960).
7) 4-Amino-2-methyl-5-(phosphooxymethyl)pyrimidine <=> 4-Amino-5-hydroxymethyl-2-methylpyrimidine diphosphate. ATP + 4-Amino-2-methyl-5-(phosphooxymethyl)pyrimidine <=> ADP + 4-Amino-5-hydroxymethyl-2-methylpyrimidine diphosphate (R04509, EC 2.7.4.7). Catalysed by hydroxymethylpyrimidine/phosphomethylpyrimidine kinase: thiD (NJU99_07545).
8) 4-Amino-5-hydroxymethyl-2-methylpyrimidine diphosphate + 2-(2-Carboxy-4-methylthiazol-5-yl)ethyl phosphate <=> Thiamin monophosphate. 4-Amino-5-hydroxymethyl-2-methylpyrimidine diphosphate + 2-(2-Carboxy-4-methylthiazol-5-yl)ethyl phosphate <=> Thiamin monophosphate + Diphosphate + CO2 (R10712, EC 2.5.1.3). Catalysed by thiamine-phosphate pyrophosphorylase: NJU99_02065, NJU99_03030, thiE (NJU99_07540).
9) Thiamin monophosphate <=> Thiamin diphosphate. ATP + Thiamin monophosphate <=> ADP + Thiamin diphosphate (R00617, EC 2.7.4.16). Catalysed by thiamine-monophosphate kinase: NJU99_04570.

Reaction sequence 56:
1) L-Glutamine <=> Carbamoyl phosphate. 2 ATP + L-Glutamine + HCO3- + H2O <=> 2 ADP + Orthophosphate + L-Glutamate + Carbamoyl phosphate (R00575, EC 6.3.5.5). Catalysed by carbamoyl-phosphate synthase large subunit: carB (NJU99_06770); carbamoyl-phosphate synthase small subunit: carA (NJU99_00935).
2) Carbamoyl phosphate <=> N-Carbamoyl-L-aspartate. Carbamoyl phosphate + L-Aspartate <=> Orthophosphate + N-Carbamoyl-L-aspartate (R01397, EC 2.1.3.2). Catalysed by aspartate carbamoyltransferase catalytic subunit: NJU99_13085.
3) N-Carbamoyl-L-aspartate <=> (S)-Dihydroorotate. (S)-Dihydroorotate + H2O <=> N-Carbamoyl-L-aspartate (R01993, EC 3.5.2.3). Catalysed by dihydroorotase: pyrC (NJU99_04040), pyrC (NJU99_13590).
4) (S)-Dihydroorotate <=> Orotate. (S)-Dihydroorotate + Quinone <=> Orotate + Hydroquinone (R01868, EC 1.3.5.2). Catalysed by dihydroorotate dehydrogenase: NJU99_10120.
5) Orotate + 5-Phospho-alpha-D-ribose 1-diphosphate <=> Orotidine 5'-phosphate. Orotidine 5'-phosphate + Diphosphate <=> Orotate + 5-Phospho-alpha-D-ribose 1-diphosphate (R01870, EC 2.4.2.10). Catalysed by orotate phosphoribosyltransferase: pyrE (NJU99_14625).
6) Orotidine 5'-phosphate <=> UMP. Orotidine 5'-phosphate <=> UMP + CO2 (R00965, EC 4.1.1.23). Catalysed by orotidine-5'-phosphate decarboxylase: pyrF (NJU99_10840).

Reaction sequence 57 (genes listed for only part of it):
1) UDP <=> dUDP. Reaction R02018 (NJU99_00075, NJU99_00080), as in step 7 of reaction sequence 11.
2) dUDP <=> dUTP. Reaction R02331 (ndk), as in step 8 of reaction sequence 11.
3) dUTP <=> dUMP. Reaction R02100. No gene is listed for this step.
4) dUMP <=> dTMP. dUMP + 5,10-Methylenetetrahydrofolate <=> Dihydrofolate + dTMP (R02101, EC 2.1.1.45). Catalysed by thymidylate synthase: NJU99_12900.
5) dTMP <=> dTDP. ATP + dTMP <=> ADP + dTDP (R02094, EC 2.7.4.9). Catalysed by dTMP kinase: tmk (NJU99_09400).
6) dTDP <=> dTTP. ATP + dTDP <=> ADP + dTTP (R02093, EC 2.7.4.6). Catalysed by nucleoside-diphosphate kinase: ndk.

Reaction sequence 58 (genes listed for only part of it):
1) D-Erythrose 4-phosphate <=> 4-Phospho-D-erythronate. Reaction R01825. No gene is listed for this step.
2) 4-Phospho-D-erythronate <=> 2-Oxo-3-hydroxy-4-phosphobutanoate. Reaction R04210. No gene is listed for this step.
3) 2-Oxo-3-hydroxy-4-phosphobutanoate <=> O-Phospho-4-hydroxy-L-threonine. Reaction R05085. No gene is listed for this step.
4) O-Phospho-4-hydroxy-L-threonine <=> 2-Amino-3-oxo-4-phosphonooxybutyrate. O-Phospho-4-hydroxy-L-threonine + NAD+ <=> 2-Amino-3-oxo-4-phosphonooxybutyrate + NADH + H+ (R05681, EC 1.1.1.262). Catalysed by 4-hydroxythreonine-4-phosphate dehydrogenase: pdxA (NJU99_04255).
5) 2-Amino-3-oxo-4-phosphonooxybutyrate <=> 3-Amino-2-oxopropyl phosphate. 2-Amino-3-oxo-4-phosphonooxybutyrate <=> 3-Amino-2-oxopropyl phosphate + CO2 (R07406, EC 1.1.1.262). Catalysed by 4-hydroxythreonine-4-phosphate dehydrogenase: pdxA.
6) 3-Amino-2-oxopropyl phosphate <=> Pyridoxine phosphate. 3-Amino-2-oxopropyl phosphate + 1-Deoxy-D-xylulose 5-phosphate <=> Pyridoxine phosphate + Orthophosphate + 2 H2O (R05838, EC 2.6.99.2). Catalysed by pyridoxine 5-phosphate synthase: NJU99_04260.
7) Pyridoxine phosphate <=> Pyridoxal phosphate. Pyridoxine phosphate + Oxygen <=> Hydrogen peroxide + Pyridoxal phosphate (R00278, EC 1.4.3.5). Catalysed by pyridoxamine 5'-phosphate oxidase: pdxH (NJU99_07495).

Reaction sequence 59 (genes listed for only part of it):
1) Xanthine <=> Urate. Reaction R02103 or R02107. No gene is listed for this step.
2) Urate <=> 5-Hydroxyisourate. Reaction R02106 or R09514. No gene is listed for this step.
3) 5-Hydroxyisourate <=> 5-Hydroxy-2-oxo-4-ureido-2,5-dihydro-1H-imidazole-5-carboxylate. 5-Hydroxyisourate + H2O <=> 5-Hydroxy-2-oxo-4-ureido-2,5-dihydro-1H-imidazole-5-carboxylate (R06601, EC 3.5.2.17). Catalysed by 5-hydroxyisourate hydrolase: uraH (NJU99_05035).
4) 5-Hydroxy-2-oxo-4-ureido-2,5-dihydro-1H-imidazole-5-carboxylate <=> (S)-Allantoin. 5-Hydroxy-2-oxo-4-ureido-2,5-dihydro-1H-imidazole-5-carboxylate <=> (S)-Allantoin + CO2 (R06604, EC 4.1.1.97). Catalysed by 2-oxo-4-hydroxy-4-carboxy-5-ureidoimidazoline decarboxylase: uraD (NJU99_05015).
5) (S)-Allantoin <=> Allantoate. (S)-Allantoin + H2O <=> Allantoate (R02425, EC 3.5.2.5). Catalysed by allantoinase: puuE (NJU99_05010).
6) Allantoate <=> Urea. Allantoate + H2O <=> (S)-Ureidoglycolate + Urea (R02422, EC 3.5.3.4). Catalysed by allantoicase: alc (NJU99_05020).

Reaction sequence 60 (genes listed for only part of it):
1) AMP <=> IMP. Reaction R00181. No gene is listed for this step.
2) IMP <=> Inosine. IMP + H2O <=> Inosine + Orthophosphate (R01126, EC 3.1.3.5). Catalysed by 5'/3'-nucleotidase: surE (NJU99_14515).
3) From the substrate of step 1: AMP <=> Adenosine. AMP + H2O <=> Adenosine + Orthophosphate (R00183, EC 3.1.3.5). Catalysed by 5'/3'-nucleotidase: surE.
4) Adenosine <=> Inosine. Adenosine + H2O <=> Inosine + Ammonia (R01560, EC 3.5.4.4). Catalysed by purine-nucleoside/S-methyl-5'-thioadenosine phosphorylase / adenosine deaminase: pgeF (NJU99_08285).
5) Inosine <=> Hypoxanthine. Inosine + Orthophosphate <=> Hypoxanthine + alpha-D-Ribose 1-phosphate (R01863, EC 2.4.2.1). Catalysed by purine-nucleoside/S-methyl-5'-thioadenosine phosphorylase / adenosine deaminase: pgeF; purine/pyrimidine-nucleoside phosphorylase: NJU99_04550, NJU99_06520.
6) Hypoxanthine <=> Xanthine. Reaction R01768 or R01769. No gene is listed for this step.
7) Xanthine <=> Urate. Reaction R02103 or R02107. No gene is listed for this step.

Reaction sequence 61:
1) Chorismate <=> Prephenate (R01715, EC 5.4.99.5). Catalysed by chorismate mutase / prephenate dehydratase: pheA (NJU99_01525).
2) Prephenate <=> 3-(4-Hydroxyphenyl)pyruvate. Prephenate + NAD+ <=> 3-(4-Hydroxyphenyl)pyruvate + CO2 + NADH + H+ (R01728, EC 1.3.1.12). Catalysed by prephenate dehydrogenase: NJU99_07875.
3) 3-(4-Hydroxyphenyl)pyruvate <=> L-Tyrosine. L-Tyrosine + 2-Oxoglutarate <=> 3-(4-Hydroxyphenyl)pyruvate + L-Glutamate (R00734, EC 2.6.1.1, 2.6.1.9). Catalysed by aspartate aminotransferase: NJU99_09765; histidinol-phosphate aminotransferase: hisC.

Reaction sequence 62 (genes listed for only part of it):
1) L-Glutamate <=> 4-Aminobutanoate. Reaction R00261. No gene is listed for this step.
2) 4-Aminobutanoate <=> Succinate semialdehyde. 4-Aminobutanoate + 2-Oxoglutarate <=> Succinate semialdehyde + L-Glutamate (R01648, EC 2.6.1.19). Catalysed by 4-aminobutyrate aminotransferase / (S)-3-amino-2-methylpropionate transaminase / 5-aminovalerate transaminase: gabT (NJU99_10535).
3) Succinate semialdehyde <=> Succinate. Succinate semialdehyde + NAD+ + H2O <=> Succinate + NADH + H+ (R00713, EC 1.2.1.16). Catalysed by succinate-semialdehyde dehydrogenase / glutarate-semialdehyde dehydrogenase: NJU99_05345. Alternatively: Succinate semialdehyde + NADP+ + H2O <=> Succinate + NADPH + H+ (R00714, EC 1.2.1.16, 1.2.1.79). Catalysed by succinate-semialdehyde dehydrogenase / glutarate-semialdehyde dehydrogenase: NJU99_05345.

Reaction sequence 63:
1) Dimethylallyl diphosphate + Isopentenyl diphosphate <=> Geranyl diphosphate. Dimethylallyl diphosphate + Isopentenyl diphosphate <=> Diphosphate + Geranyl diphosphate (R01658, EC 2.5.1.1). Catalysed by geranylgeranyl diphosphate synthase, type II: NJU99_02970.
2) Geranyl diphosphate + Isopentenyl diphosphate <=> trans,trans-Farnesyl diphosphate. Geranyl diphosphate + Isopentenyl diphosphate <=> Diphosphate + trans,trans-Farnesyl diphosphate (R02003, EC 2.5.1.10). Catalysed by geranylgeranyl diphosphate synthase, type II: NJU99_02970.
3) trans,trans-Farnesyl diphosphate + Isopentenyl diphosphate <=> Geranylgeranyl diphosphate. trans,trans-Farnesyl diphosphate + Isopentenyl diphosphate <=> Diphosphate + Geranylgeranyl diphosphate (R02061, EC 2.5.1.29). Catalysed by geranylgeranyl diphosphate synthase, type II: NJU99_02970.

Reaction sequence 64 (genes listed for only part of it):
1) L-Arginine <=> Agmatine. L-Arginine <=> Agmatine + CO2 (R00566, EC 4.1.1.19). Catalysed by arginine decarboxylase: speA (NJU99_09410).
2) Agmatine <=> Putrescine. Agmatine + H2O <=> Putrescine + Urea (R01157, EC 3.5.3.11). Catalysed by agmatinase: NJU99_05395.
3) New starting compound: S-Adenosyl-L-methionine <=> S-Adenosylmethioninamine. Reaction R00178. No gene is listed for this step.
4) S-Adenosylmethioninamine + Putrescine <=> Spermidine. S-Adenosylmethioninamine + Putrescine <=> 5'-Methylthioadenosine + Spermidine (R01920, EC 2.5.1.16). Catalysed by spermidine synthase: NJU99_00870.

Reaction sequence 65 (genes listed for only part of it):
1) Tetrahydrofolate <=> 5,10-Methylenetetrahydrofolate. 5,10-Methylenetetrahydrofolate + Glycine + H2O <=> Tetrahydrofolate + L-Serine (R00945, EC 2.1.2.1). Catalysed by glycine hydroxymethyltransferase: NJU99_04275, NJU99_05975.
2) 5,10-Methylenetetrahydrofolate <=> 5,10-Methenyltetrahydrofolate. 5,10-Methylenetetrahydrofolate + NADP+ <=> 5,10-Methenyltetrahydrofolate + NADPH (R01220, EC 1.5.1.5). Catalysed by methylenetetrahydrofolate dehydrogenase (NADP+) / methenyltetrahydrofolate cyclohydrolase: folD (NJU99_04195).
3) 5,10-Methenyltetrahydrofolate <=> 10-Formyltetrahydrofolate. 5,10-Methenyltetrahydrofolate + H2O <=> 10-Formyltetrahydrofolate + H+ (R01655, EC 3.5.4.9). Catalysed by methylenetetrahydrofolate dehydrogenase (NADP+) / methenyltetrahydrofolate cyclohydrolase: folD.
4) 10-Formyltetrahydrofolate <=> Tetrahydrofolate. Reaction R00943. No gene is listed for this step.

Reaction sequence 66 (genes listed for only part of it):
1) Sulfate <=> Adenylyl sulfate. ATP + Sulfate <=> Diphosphate + Adenylyl sulfate (R00529, EC 2.7.7.4). Catalysed by sulfate adenylyltransferase subunit 1: cysN (NJU99_14815); sulfate adenylyltransferase subunit 2: cysD (NJU99_14810).
2) Adenylyl sulfate <=> 3'-Phosphoadenylyl sulfate. Reaction R00509. No gene is listed for this step.
3) 3'-Phosphoadenylyl sulfate <=> Sulfite. Thioredoxin + 3'-Phosphoadenylyl sulfate <=> Thioredoxin disulfide + Sulfite + Adenosine 3',5'-bisphosphate (R02021, EC 1.8.4.8). Catalysed by phosphoadenosine phosphosulfate reductase: NJU99_14805.
4) Sulfite <=> Hydrogen sulfide. Hydrogen sulfide + 6 Oxidized ferredoxin + 3 H2O <=> Sulfite + 6 Reduced ferredoxin + 6 H+ (R00859, EC 1.8.7.1). Catalysed by sulfite reductase (ferredoxin): NJU99_12710.

Reaction sequence 67 (genes listed for only part of it):
1) Pyruvate <=> (R)-2-Methylmalate. Reaction R07399. No gene is listed for this step.
2) (R)-2-Methylmalate <=> 2-Methylmaleate. (R)-2-Methylmalate <=> 2-Methylmaleate + H2O (R03896, EC 4.2.1.35). Catalysed by 3-isopropylmalate/(R)-2-methylmalate dehydratase large subunit: NJU99_01235; 3-isopropylmalate/(R)-2-methylmalate dehydratase small subunit: NJU99_06545.
3) 2-Methylmaleate <=> D-erythro-3-Methylmalate. 2-Methylmaleate + H2O <=> D-erythro-3-Methylmalate (R03898, EC 4.2.1.35). Catalysed by 3-isopropylmalate/(R)-2-methylmalate dehydratase large subunit: NJU99_01235; 3-isopropylmalate/(R)-2-methylmalate dehydratase small subunit: NJU99_06545.
4) D-erythro-3-Methylmalate <=> 2-Oxobutanoate. 2-Oxobutanoate + CO2 + NADH + H+ <=> D-erythro-3-Methylmalate + NAD+ (R00994, EC 1.1.1.85). Catalysed by 3-isopropylmalate dehydrogenase: leuB.

Reaction sequence 68 (genes listed for only part of it):
1) Octanoyl-[acp] <=> [Lipoyl-carrier protein E2]-N6-octanoyl-L-lysine. Reaction R12427. No gene is listed for this step.
2) [Lipoyl-carrier protein E2]-N6-octanoyl-L-lysine <=> Enzyme N6-(dihydrolipoyl)lysine. [Lipoyl-carrier protein E2]-N6-octanoyl-L-lysine + [Fe-S] cluster scaffold protein carrying a [4Fe-4S]2+ cluster + 2 S-Adenosyl-L-methionine + 2 Reduced [2Fe-2S] ferredoxin + 8 H+ <=> Enzyme N6-(dihydrolipoyl)lysine + [Fe-S] cluster scaffold protein + 2 Hydrogen sulfide + 4 Fe2+ + 2 L-Methionine + 2 5'-Deoxyadenosine + 2 Oxidized [2Fe-2S] ferredoxin (R12423, EC 2.8.1.8). Catalysed by lipoyl synthase: lipA (NJU99_11800).
3) From the substrate of step 1: Octanoyl-[acp] <=> [Glycine cleavage system H]-N6-octanoyl-L-lysine. Octanoyl-[acp] + Glycine cleavage system H <=> [Glycine cleavage system H]-N6-octanoyl-L-lysine + Acyl-carrier protein (R12428, EC 2.3.1.181). Catalysed by lipoyl(octanoyl) transferase: NJU99_11805.
4) [Glycine cleavage system H]-N6-octanoyl-L-lysine <=> Dihydrolipoylprotein. [Glycine cleavage system H]-N6-octanoyl-L-lysine + [Fe-S] cluster scaffold protein carrying a [4Fe-4S]2+ cluster + 2 S-Adenosyl-L-methionine + 2 Reduced [2Fe-2S] ferredoxin + 8 H+ <=> Dihydrolipoylprotein + [Fe-S] cluster scaffold protein + 2 Hydrogen sulfide + 4 Fe2+ + 2 L-Methionine + 2 5'-Deoxyadenosine + 2 Oxidized [2Fe-2S] ferredoxin (R12424, EC 2.8.1.8). Catalysed by lipoyl synthase: lipA.

Reaction sequence 69 (genes listed for only part of it):
1) 5-(2-Hydroxyethyl)-4-methylthiazole <=> 4-Methyl-5-(2-phosphooxyethyl)thiazole. Reaction R04448. No gene is listed for this step.
2) New starting compound: 4-Amino-5-hydroxymethyl-2-methylpyrimidine <=> 4-Amino-2-methyl-5-(phosphooxymethyl)pyrimidine. ATP + 4-Amino-5-hydroxymethyl-2-methylpyrimidine <=> ADP + 4-Amino-2-methyl-5-(phosphooxymethyl)pyrimidine (R03471, EC 2.7.1.49). Catalysed by hydroxymethylpyrimidine/phosphomethylpyrimidine kinase: thiD.
3) 4-Amino-2-methyl-5-(phosphooxymethyl)pyrimidine <=> 4-Amino-5-hydroxymethyl-2-methylpyrimidine diphosphate. Reaction R04509 (thiD), as in step 7 of reaction sequence 55.
4) 4-Amino-5-hydroxymethyl-2-methylpyrimidine diphosphate + 4-Methyl-5-(2-phosphooxyethyl)thiazole <=> Thiamin monophosphate. 4-Amino-5-hydroxymethyl-2-methylpyrimidine diphosphate + 4-Methyl-5-(2-phosphooxyethyl)thiazole <=> Diphosphate + Thiamin monophosphate (R03223, EC 2.5.1.3). Catalysed by thiamine-phosphate pyrophosphorylase: NJU99_02065, NJU99_03030, thiE.

Reaction sequence 70 (genes listed for only part of it):
1) UDP-N-acetyl-alpha-D-glucosamine <=> UDP-2-acetamido-2,6-dideoxy-beta-L-arabino-hexos-4-ulose. UDP-N-acetyl-alpha-D-glucosamine <=> UDP-2-acetamido-2,6-dideoxy-beta-L-arabino-hexos-4-ulose + H2O (R09697, EC 4.2.1.115). Catalysed by UDP-N-acetylglucosamine 4,6-dehydratase: pseB (NJU99_14145).
2) UDP-2-acetamido-2,6-dideoxy-beta-L-arabino-hexos-4-ulose <=> UDP-4-amino-4,6-dideoxy-N-acetyl-beta-L-altrosamine. Reaction R09825. No gene is listed for this step.
3) UDP-4-amino-4,6-dideoxy-N-acetyl-beta-L-altrosamine <=> UDP-2,4-bis(acetamido)-2,4,6-trideoxy-beta-L-altropyranose. Reaction R09842. No gene is listed for this step.
4) UDP-2,4-bis(acetamido)-2,4,6-trideoxy-beta-L-altropyranose <=> 2,4-Bis(acetamido)-2,4,6-trideoxy-beta-L-altropyranose. UDP-2,4-bis(acetamido)-2,4,6-trideoxy-beta-L-altropyranose + H2O <=> 2,4-Bis(acetamido)-2,4,6-trideoxy-beta-L-altropyranose + UDP (R09834, EC 3.6.1.57). Catalysed by UDP-2,4-diacetamido-2,4,6-trideoxy-beta-L-altropyranose hydrolase: pseG (NJU99_14130).
5) 2,4-Bis(acetamido)-2,4,6-trideoxy-beta-L-altropyranose <=> Pseudaminic acid. 2,4-Bis(acetamido)-2,4,6-trideoxy-beta-L-altropyranose + Phosphoenolpyruvate + H2O <=> Pseudaminic acid + Orthophosphate (R09841, EC 2.5.1.97). Catalysed by pseudaminic acid synthase: pseI (NJU99_14105).
6) Pseudaminic acid <=> CMP-pseudaminic acid. Reaction R09843. No gene is listed for this step.

Reaction sequence 71 (genes listed for only part of it):
1) 3-Phospho-D-glycerate <=> 3-Phosphonooxypyruvate. 3-Phospho-D-glycerate + NAD+ <=> 3-Phosphonooxypyruvate + NADH + H+ (R01513, EC 1.1.1.95). Catalysed by D-3-phosphoglycerate dehydrogenase / 2-oxoglutarate reductase: serA (NJU99_01940).
2) 3-Phosphonooxypyruvate <=> O-Phospho-L-serine. Reaction R04173. No gene is listed for this step.
3) O-Phospho-L-serine <=> L-Serine. O-Phospho-L-serine + H2O <=> L-Serine + Orthophosphate (R00582, EC 3.1.3.3). Catalysed by phosphoserine phosphatase: serB (NJU99_13465).

Reaction sequence 72:
1) L-Glutamate <=> gamma-L-Glutamyl-L-cysteine. ATP + L-Glutamate + L-Cysteine <=> ADP + Orthophosphate + gamma-L-Glutamyl-L-cysteine (R00894, EC 6.3.2.2). Catalysed by glutamate---cysteine ligase / carboxylate-amine ligase: NJU99_01055.
2) gamma-L-Glutamyl-L-cysteine <=> Glutathione. ATP + gamma-L-Glutamyl-L-cysteine + Glycine <=> ADP + Orthophosphate + Glutathione (R00497, EC 6.3.2.3). Catalysed by glutathione synthase: gshB (NJU99_12730).

Reaction sequence 73 (genes listed for only part of it):
1) alpha-D-Glucose <=> alpha-D-Glucose 6-phosphate. Reaction R01786 or R02189. No gene is listed for this step.
2) alpha-D-Glucose 6-phosphate <=> D-Glucose 1-phosphate. D-Glucose 1-phosphate <=> alpha-D-Glucose 6-phosphate (R00959, EC 5.4.2.2). Catalysed by phosphomannomutase / phosphoglucomutase: NJU99_00175, NJU99_04325.
3) D-Glucose 1-phosphate <=> UDP-glucose. UTP + D-Glucose 1-phosphate <=> Diphosphate + UDP-glucose (R00289, EC 2.7.7.9). Catalysed by UTP--glucose-1-phosphate uridylyltransferase: galU (NJU99_04330).

Reaction sequence 74 (genes listed for only part of it):
1) GMP <=> Guanosine. GMP + H2O <=> Guanosine + Orthophosphate (R01227, EC 3.1.3.5). Catalysed by 5'/3'-nucleotidase: surE.
2) Guanosine <=> Guanine. Guanosine + Orthophosphate <=> Guanine + alpha-D-Ribose 1-phosphate (R02147, EC 2.4.2.1). Catalysed by purine-nucleoside/S-methyl-5'-thioadenosine phosphorylase / adenosine deaminase: pgeF; purine/pyrimidine-nucleoside phosphorylase: NJU99_04550, NJU99_06520.
3) Guanine <=> Xanthine. Reaction R01676. No gene is listed for this step.
4) Xanthine <=> Urate. Reaction R02103 or R02107. No gene is listed for this step.

Reaction sequence 75 (genes listed for only part of it):
1) Sedoheptulose 7-phosphate <=> D-glycero-alpha-D-manno-Heptose 7-phosphate (R09769, EC 5.3.1.28). Catalysed by D-sedoheptulose 7-phosphate isomerase: gmhA, NJU99_14150.
2) D-glycero-alpha-D-manno-Heptose 7-phosphate <=> D-glycero-alpha-D-manno-Heptose 1,7-bisphosphate. Reaction R09770. No gene is listed for this step.
3) D-glycero-alpha-D-manno-Heptose 1,7-bisphosphate <=> D-glycero-alpha-D-manno-Heptose 1-phosphate. D-glycero-alpha-D-manno-Heptose 1,7-bisphosphate + H2O <=> D-glycero-alpha-D-manno-Heptose 1-phosphate + Orthophosphate (R09771, EC 3.1.3.83). Catalysed by D-glycero-D-manno-heptose 1,7-bisphosphate phosphatase: gmhB.
4) D-glycero-alpha-D-manno-Heptose 1-phosphate <=> GDP-D-glycero-alpha-D-manno-heptose. Reaction R09772. No gene is listed for this step.

Reaction sequence 76 (genes listed for only part of it):
1) D-Mannose <=> D-Mannose 6-phosphate. Reaction R01326. No gene is listed for this step.
2) D-Mannose 6-phosphate <=> D-Mannose 1-phosphate (R01818, EC 5.4.2.8). Catalysed by phosphomannomutase / phosphoglucomutase: NJU99_00175, NJU99_04325.
3) D-Mannose 1-phosphate <=> GDP-mannose. GTP + D-Mannose 1-phosphate <=> Diphosphate + GDP-mannose (R00885, EC 2.7.7.13). Catalysed by mannose-1-phosphate guanylyltransferase: NJU99_14215.

Further reactions:
* 3-Hydroxypropionyl-CoA <=> Propenoyl-CoA. 3-Hydroxypropionyl-CoA <=> Propenoyl-CoA + H2O (R03045, EC 4.2.1.17). Catalysed by 3-hydroxyacyl-CoA dehydrogenase / enoyl-CoA hydratase / 3-hydroxybutyryl-CoA epimerase: NJU99_06185.
* Propenoyl-CoA <=> Propanoyl-CoA. Propanoyl-CoA + NADP+ <=> Propenoyl-CoA + NADPH + H+ (R00919, EC 1.3.1.-). Catalysed by acrylyl-CoA reductase (NADPH): NJU99_00225, NJU99_13800.
* 3-Oxo-OPC8-CoA <=> OPC6-CoA. OPC6-CoA + Acetyl-CoA <=> CoA + 3-Oxo-OPC8-CoA (R07891, EC 2.3.1.16). Catalysed by acetyl-CoA acyltransferase: NJU99_06190.
* 3-Oxo-OPC6-CoA <=> OPC4-CoA. OPC4-CoA + Acetyl-CoA <=> CoA + 3-Oxo-OPC6-CoA (R07895, EC 2.3.1.16). Catalysed by acetyl-CoA acyltransferase: NJU99_06190.
* 3-Oxo-OPC4-CoA <=> (+)-7-Isojasmonic acid CoA. (+)-7-Isojasmonic acid CoA + Acetyl-CoA <=> CoA + 3-Oxo-OPC4-CoA (R07899, EC 2.3.1.16). Catalysed by acetyl-CoA acyltransferase: NJU99_06190.
* (R)-3-Hydroxybutanoyl-CoA <=> Crotonoyl-CoA. (R)-3-Hydroxybutanoyl-CoA <=> Crotonoyl-CoA + H2O (R03027, EC 4.2.1.55). Catalysed by 3-hydroxybutyryl-CoA dehydratase: NJU99_00295.
* D-Erythrose 4-phosphate + Glycerone phosphate <=> Sedoheptulose 1,7-bisphosphate. Sedoheptulose 1,7-bisphosphate <=> Glycerone phosphate + D-Erythrose 4-phosphate (R01829, EC 4.1.2.13). Catalysed by fructose-bisphosphate aldolase, class II: fbaA.
* L-Methionine <=> S-Adenosyl-L-methionine. Orthophosphate + Diphosphate + S-Adenosyl-L-methionine <=> ATP + L-Methionine + H2O (R00177, EC 2.5.1.6). Catalysed by S-adenosylmethionine synthetase: metK (NJU99_03020).
* 5'-Methylthioadenosine <=> 5-Methylthio-D-ribose. 5'-Methylthioadenosine + H2O <=> Adenine + 5-Methylthio-D-ribose (R01401, EC 3.2.2.9). Catalysed by adenosylhomocysteine/aminodeoxyfutalosine nucleosidase: NJU99_11165.
* 5'-Methylthioadenosine <=> S-Methyl-5-thio-D-ribose 1-phosphate. 5'-Methylthioadenosine + Orthophosphate <=> Adenine + S-Methyl-5-thio-D-ribose 1-phosphate (R01402, EC 2.4.2.28). Catalysed by purine-nucleoside/S-methyl-5'-thioadenosine phosphorylase / adenosine deaminase: pgeF.
* Uroporphyrinogen III <=> Precorrin 2. 2 S-Adenosyl-L-methionine + Uroporphyrinogen III <=> 2 S-Adenosyl-L-homocysteine + Precorrin 2 (R03194, EC 2.1.1.107). Catalysed by uroporphyrin-III C-methyltransferase: cobA (NJU99_02385), cobA (NJU99_03915).
* Cobyrinate <=> Cob(II)yrinate a,c diamide. Cobyrinate + 2 L-Glutamine + 2 ATP + 2 H2O <=> Cob(II)yrinate a,c diamide + 2 L-Glutamate + 2 ADP + 2 Orthophosphate (R05815, EC 6.3.5.11). Catalysed by cobyrinic acid a,c-diamide synthase: NJU99_08180.
* trans-Anhydromevalonate 5-phosphate <=> Isopentenyl phosphate. trans-Anhydromevalonate 5-phosphate <=> Isopentenyl phosphate + CO2 (R12895, EC 4.1.1.126). Catalysed by flavin prenyltransferase: NJU99_09390.
* 5-Aminopentanoate <=> 5-Oxopentanoate. 5-Aminopentanoate + 2-Oxoglutarate <=> 5-Oxopentanoate + L-Glutamate (R02274, EC 2.6.1.48). Catalysed by 4-aminobutyrate aminotransferase / (S)-3-amino-2-methylpropionate transaminase / 5-aminovalerate transaminase: gabT.
* 5-Oxopentanoate <=> Glutarate. 5-Oxopentanoate + NAD+ + H2O <=> Glutarate + NADH + H+ (R02401, EC 1.2.1.20). Catalysed by succinate-semialdehyde dehydrogenase / glutarate-semialdehyde dehydrogenase: NJU99_05345.
* (S)-2-Hydroxyglutarate <=> 2-Oxoglutarate. (S)-2-Hydroxyglutarate + Quinone <=> 2-Oxoglutarate + Hydroquinone (R12217, EC 1.1.5.13). Catalysed by (S)-2-hydroxyglutarate dehydrogenase: lhgO (NJU99_05220).
* 1,4-Dihydroxy-2-naphthoyl-CoA <=> 1,4-Dihydroxy-2-naphthoate. 1,4-Dihydroxy-2-naphthoyl-CoA + H2O <=> 1,4-Dihydroxy-2-naphthoate + CoA (R07262, EC 3.1.2.28). Catalysed by 1,4-dihydroxy-2-naphthoyl-CoA hydrolase: NJU99_00335.
* L-Lysine <=> D-Lysine (R00460, EC 5.1.1.10). Catalysed by amino-acid racemase: NJU99_06940.
* L-2-Aminoadipate <=> 2-Oxoadipate. L-2-Aminoadipate + 2-Oxoglutarate <=> 2-Oxoadipate + L-Glutamate (R01939, EC 2.6.1.39). Catalysed by 2-aminoadipate transaminase: NJU99_10295.
* Hydrogenobyrinate <=> Hydrogenobyrinate a,c diamide. Hydrogenobyrinate + 2 L-Glutamine + 2 ATP + 2 H2O <=> Hydrogenobyrinate a,c diamide + 2 Orthophosphate + 2 L-Glutamate + 2 ADP (R05224, EC 6.3.5.9). Catalysed by cobyrinic acid a,c-diamide synthase: NJU99_08180.
* alpha-D-Glucose 6-phosphate <=> beta-D-Glucose 6-phosphate (R02739, EC 5.3.1.9). Catalysed by glucose-6-phosphate isomerase: NJU99_04345.
* 2-Phosphoglycolate <=> Glycolate. 2-Phosphoglycolate + H2O <=> Glycolate + Orthophosphate (R01334, EC 3.1.3.18). Catalysed by phosphoglycolate phosphatase: NJU99_01145, NJU99_08225, NJU99_14705.
* Glycolate + Oxygen <=> Glyoxylate + Hydrogen peroxide (R00475, EC 1.1.3.15). Catalysed by glycolate dehydrogenase FAD-linked subunit: NJU99_11005; glycolate dehydrogenase iron-sulfur subunit: NJU99_07690.
* Glyoxylate + L-Glutamate <=> 2-Oxoglutarate + Glycine. Glycine + 2-Oxoglutarate <=> Glyoxylate + L-Glutamate (R00372, EC 2.6.1.-). Catalysed by 2-aminoadipate transaminase: NJU99_10295.
* Glyoxylate <=> Glycine. L-Alanine + Glyoxylate <=> Pyruvate + Glycine (R00369, EC 2.6.1.-). Catalysed by 2-aminoadipate transaminase: NJU99_10295.
* Glycine <=> Ammonia. Glycine + Tetrahydrofolate + NAD+ <=> 5,10-Methylenetetrahydrofolate + Ammonia + CO2 + NADH + H+ (R01221, EC 1.4.1.27). Catalysed by dihydrolipoyl dehydrogenase: lpdA.
* Uridine <=> alpha-D-Ribose 1-phosphate. Uridine + Orthophosphate <=> Uracil + alpha-D-Ribose 1-phosphate (R01876, EC 2.4.2.2). Catalysed by purine/pyrimidine-nucleoside phosphorylase: NJU99_04550, NJU99_06520.
* D-Ribulose 1-phosphate <=> Glycerone phosphate. D-Ribulose 1-phosphate <=> Glycerone phosphate + Glycolaldehyde (R12696, EC 4.1.2.17). Catalysed by L-fuculose-phosphate aldolase: NJU99_08675.
* Demethylmenaquinol <=> Menaquinol. Demethylmenaquinol + S-Adenosyl-L-methionine <=> Menaquinol + S-Adenosyl-L-homocysteine (R09736, EC 2.1.1.163). Catalysed by demethylmenaquinone methyltransferase / 2-methoxy-6-polyprenyl-1,4-benzoquinol methylase: ubiE (NJU99_02925).
* 4-Hydroxybenzoate + all-trans-Polyprenyl diphosphate <=> 4-Hydroxy-3-polyprenylbenzoate. all-trans-Polyprenyl diphosphate + 4-Hydroxybenzoate <=> 4-Hydroxy-3-polyprenylbenzoate + Diphosphate (R05000, EC 2.5.1.39). Catalysed by 4-hydroxybenzoate polyprenyltransferase: NJU99_00695.
* 4-Hydroxy-3-polyprenylbenzoate <=> 2-Polyprenylphenol. 2-Polyprenylphenol + CO2 <=> 4-Hydroxy-3-polyprenylbenzoate (R04985, EC 4.1.1.98). Catalysed by 4-hydroxy-3-polyprenylbenzoate decarboxylase: NJU99_12595; flavin prenyltransferase: NJU99_09390.
* 2-Methoxy-6-all-trans-polyprenyl-1,4-benzoquinol <=> 5-Methoxy-2-methyl-3-(all-trans-polyprenyl)benzene-1,4-diol. S-Adenosyl-L-methionine + 2-Methoxy-6-all-trans-polyprenyl-1,4-benzoquinol <=> S-Adenosyl-L-homocysteine + 5-Methoxy-2-methyl-3-(all-trans-polyprenyl)benzene-1,4-diol (R09737, EC 2.1.1.201). Catalysed by demethylmenaquinone methyltransferase / 2-methoxy-6-polyprenyl-1,4-benzoquinol methylase: ubiE.
* UDP-glucose <=> UDP-glucuronate. UDP-glucose + H2O + 2 NAD+ <=> UDP-glucuronate + 2 NADH + 2 H+ (R00286, EC 1.1.1.22). Catalysed by UDPglucose 6-dehydrogenase: NJU99_04350.
* 5-Carboxy-2-pentenoyl-CoA <=> (3S)-3-Hydroxyadipyl-CoA. 5-Carboxy-2-pentenoyl-CoA + H2O <=> (3S)-3-Hydroxyadipyl-CoA (R06942, EC 4.2.1.17). Catalysed by 3-hydroxyacyl-CoA dehydrogenase / enoyl-CoA hydratase / 3-hydroxybutyryl-CoA epimerase: NJU99_06185.
* (3S)-3-Hydroxyadipyl-CoA <=> 3-Oxoadipyl-CoA. (3S)-3-Hydroxyadipyl-CoA + NAD+ <=> 3-Oxoadipyl-CoA + NADH + H+ (R06941, EC 1.1.1.157, 1.1.1.35). Catalysed by 3-hydroxybutyryl-CoA dehydrogenase: NJU99_00330; 3-hydroxyacyl-CoA dehydrogenase / enoyl-CoA hydratase / 3-hydroxybutyryl-CoA epimerase: NJU99_06185.
* 3-Oxoadipyl-CoA <=> Succinyl-CoA. Succinyl-CoA + Acetyl-CoA <=> CoA + 3-Oxoadipyl-CoA (R00829, EC 2.3.1.16). Catalysed by acetyl-CoA acyltransferase: NJU99_06190.
* Coproporphyrin III <=> Fe-coproporphyrin III. Fe-coproporphyrin III + 2 H+ <=> Coproporphyrin III + Fe2+ (R11329, EC 4.99.1.9). Catalysed by protoporphyrin/coproporphyrin ferrochelatase: hemH.
* L-Leucine <=> 4-Methyl-2-oxopentanoate. L-Leucine + 2-Oxoglutarate <=> 4-Methyl-2-oxopentanoate + L-Glutamate (R01090, EC 2.6.1.42). Catalysed by branched-chain amino acid aminotransferase: NJU99_00995.
* Oxaloacetate <=> L-Aspartate. L-Aspartate + 2-Oxoglutarate <=> Oxaloacetate + L-Glutamate (R00355, EC 2.6.1.1). Catalysed by aspartate aminotransferase: NJU99_09765.
* Anthraniloyl-CoA <=> 2-Methylquinolin-4-ol. Anthraniloyl-CoA + 2 Malonyl-CoA <=> 2-Methylquinolin-4-ol + 3 CO2 + 3 CoA (R12049, EC 2.3.1.-). Catalysed by acyl carrier protein: acpP (NJU99_01985).
* Indoleglycerol phosphate <=> Indole. Indoleglycerol phosphate <=> Indole + D-Glyceraldehyde 3-phosphate (R02340, EC 4.2.1.20). Catalysed by tryptophan synthase alpha chain: trpA; tryptophan synthase beta chain: trpB.
* Acetate <=> Acetyl-CoA. ATP + Acetate + CoA <=> AMP + Diphosphate + Acetyl-CoA (R00235, EC 6.2.1.1). Catalysed by acetyl-CoA synthetase: NJU99_11905.
* 2-Aminomuconate semialdehyde <=> 2-Aminomuconate. 2-Aminomuconate semialdehyde + NAD+ + H2O <=> 2-Aminomuconate + H+ + NADH (R03889, EC 1.2.1.32). Catalysed by aminomuconate-semialdehyde/2-hydroxymuconate-6-semialdehyde dehydrogenase: NJU99_01635.
* L-Threonine <=> 2-Oxobutanoate. L-Threonine <=> 2-Oxobutanoate + Ammonia (R00996, EC 4.3.1.19). Catalysed by threonine dehydratase: ilvA (NJU99_02075).
* S-Adenosyl-L-homocysteine <=> S-Ribosyl-L-homocysteine. S-Adenosyl-L-homocysteine + H2O <=> S-Ribosyl-L-homocysteine + Adenine (R00194, EC 3.2.2.9). Catalysed by adenosylhomocysteine/aminodeoxyfutalosine nucleosidase: NJU99_11165.
* S-Ribosyl-L-homocysteine <=> L-Homocysteine. S-Ribosyl-L-homocysteine <=> (S)-4,5-Dihydroxypentane-2,3-dione + L-Homocysteine (R01291, EC 4.4.1.21). Catalysed by S-ribosylhomocysteine lyase: luxS (NJU99_01075).
* 7,8-Dihydroneopterin 3'-triphosphate <=> 6-Pyruvoyltetrahydropterin. 7,8-Dihydroneopterin 3'-triphosphate <=> 6-Pyruvoyltetrahydropterin + Triphosphate (R04286, EC 4.2.3.12). Catalysed by 6-pyruvoyltetrahydropterin/6-carboxytetrahydropterin synthase: NJU99_02000.
* 6-Amino-6-deoxyfutalosine <=> Futalosine. 6-Amino-6-deoxyfutalosine + H2O <=> Futalosine + Ammonia (R10695, EC 3.5.4.40). Catalysed by aminodeoxyfutalosine deaminase: NJU99_03275.
* Ammonia <=> L-Glutamine. ATP + L-Glutamate + Ammonia <=> ADP + Orthophosphate + L-Glutamine (R00253, EC 6.3.1.2). Catalysed by glutamine synthetase: glnA (NJU99_12480).
* (2R)-3-Sulfolactate <=> 3-Sulfopyruvate. (2R)-3-Sulfolactate + NAD+ <=> 3-Sulfopyruvate + NADH + H+ (R07136, EC 1.1.1.37). Catalysed by malate dehydrogenase: mdh.
* Propanoyl-CoA <=> Propenoyl-CoA. Electron-transferring flavoprotein + Propanoyl-CoA <=> Reduced electron-transferring flavoprotein + Propenoyl-CoA (R04432, EC 1.3.8.1). Catalysed by butyryl-CoA dehydrogenase: NJU99_00305.
* O-Phospho-L-homoserine <=> L-Threonine. O-Phospho-L-homoserine + H2O <=> L-Threonine + Orthophosphate (R01466, EC 4.2.3.1). Catalysed by threonine synthase: thrC (NJU99_02045).

This pathway is Metabolic pathways - Arcobacter roscoffensis.
KEGG pathway aros01100
